Transport in an organism or community that the file does not name
Subsystem of f_prausnitzii-checkpoint (TimBlokker/Metabolic_modeling), a genome-scale metabolic model of an organism or community that the file does not name. It holds 94 reactions.
The model file names no subsystems; reactions are grouped by the subsystem or pathway that their identifiers have in BiGG, VMH, KEGG or MetaCyc, so a group may be only a fragment of its pathway.

1. 4-aminobenzoic acid transport via proton symport reversible (4ABZt2r)
   H+ [extracellular] + 4-Aminobenzoate [extracellular] <=> H+ [cytosolic] + 4-Aminobenzoate [cytosolic]

2. N-acetyl-L-aspartate export (ACASPt)
   N-Acyl-L-aspartate [cytosolic] => N-Acyl-L-aspartate [extracellular]

3. N-Acetyl-D-glucosamine transport via PEP:Pyr PTS (ACGApts)
   N-Acetyl-D-glucosamine [extracellular] + Phosphoenolpyruvate [cytosolic] => N-Acetyl-D-glucosamine 6-phosphate [cytosolic] + pyruvate [cytosolic]

4. N-acetylglutamate export (ACGLUt)
   N-Acetyl-L-glutamate [cytosolic] => N-Acetyl-L-glutamate [extracellular]

5. Adenosylcobalamin transport via ABC system (ADOCBLabc)
   H2O [cytosolic] + ATP(4-) [cytosolic] + Adenosylcobalamin [extracellular] => H+ [cytosolic] + phosphate [cytosolic] + ADP [cytosolic] + Adenosylcobalamin [cytosolic]

6. L-alanine export via diffusion (ALAte)
   L-Alanine [cytosolic] => L-Alanine [extracellular]

7. L-arabinose transport via ABC system (ARBabc), EC 3.6.3.17
   H2O [cytosolic] + ATP(4-) [cytosolic] + L-Arabinose [extracellular] => H+ [cytosolic] + phosphate [cytosolic] + ADP [cytosolic] + L-Arabinose [cytosolic]

8. L-asparagine reversible transport via proton symport (ASNt2r)
   H+ [extracellular] + L-Asparagine [extracellular] <=> H+ [cytosolic] + L-Asparagine [cytosolic]

9. Arsenate transport via permease (ASO4t)
   arsenate [extracellular] <=> arsenate [cytosolic]

10. L-aspartate reversible transport via proton symport (ASPt2r)
   H+ [extracellular] + L-Aspartate [extracellular] <=> H+ [cytosolic] + L-Aspartate [cytosolic]

11. Butyrate transport via diffusion (reversible) (BUTtr)
   Butyrate (n-C4:0) [extracellular] <=> Butyrate (n-C4:0) [cytosolic]

12. Cob(II)alamin transport via ABC system (CBL2abc)
   H2O [cytosolic] + ATP(4-) [cytosolic] + Cob(II)alamin [extracellular] => H+ [cytosolic] + phosphate [cytosolic] + ADP [cytosolic] + Cob(II)alamin [cytosolic]

13. cadmium transport out via ABC system (CD2abc1), EC 3.6.3.3, 3.6.3.46
   H2O [cytosolic] + ATP(4-) [cytosolic] + Cadmium [cytosolic] => H+ [cytosolic] + phosphate [cytosolic] + ADP [cytosolic] + Cadmium [extracellular]

14. Cellobiose transport via ATP transporter (CELLBabc)
   H2O [cytosolic] + ATP(4-) [cytosolic] + cellobiose [extracellular] => H+ [cytosolic] + phosphate [cytosolic] + ADP [cytosolic] + cellobiose [cytosolic]

15. Capsular polysaccharide export (F. prausnitzii, putative) (CPS_FP_ABC)
   H2O [cytosolic] + ATP(4-) [cytosolic] + Capsular polysaccharide (F. prausnitzii, putative) [cytosolic] => H+ [cytosolic] + phosphate [cytosolic] + ADP [cytosolic] + Capsular polysaccharide (F. prausnitzii, putative) [extracellular]

16. chlorideion transport out via diffusion (Clt)
   Chloride [extracellular] <=> Chloride [cytosolic]

17. (S)-Dihydrooroate export (DHORt)
   (S)-Dihydroorotate [cytosolic] => (S)-Dihydroorotate [extracellular]

18. iron (II) transport via ABC system (FE2abc)
   H2O [cytosolic] + ATP(4-) [cytosolic] + Fe2+ [extracellular] => H+ [cytosolic] + phosphate [cytosolic] + ADP [cytosolic] + Fe2+ [cytosolic]

19. iron transport from ferric-dicitrate via ABC system (FE3DCITabc)
   H2O [cytosolic] + ATP(4-) [cytosolic] + Fe(III)dicitrate [extracellular] => H+ [cytosolic] + phosphate [cytosolic] + ADP [cytosolic] + 2 Citrate [cytosolic] + Fe3+ [cytosolic]

20. iron (III) transport via ABC system (FE3abc), EC 3.6.3.30
   H2O [cytosolic] + ATP(4-) [cytosolic] + Fe3+ [extracellular] => H+ [cytosolic] + phosphate [cytosolic] + ADP [cytosolic] + Fe3+ [cytosolic]

21. iron (III) dicitrate transport via ABC system (FEDCabc)
   H2O [cytosolic] + ATP(4-) [cytosolic] + 2 Citrate [extracellular] + Fe3+ [extracellular] => H+ [cytosolic] + phosphate [cytosolic] + ADP [cytosolic] + 2 Citrate [cytosolic] + Fe3+ [cytosolic]

22. D-fructose transport via PEP:Pyr PTS (FRUpts)
   Phosphoenolpyruvate [cytosolic] + D-Fructose [extracellular] => pyruvate [cytosolic] + D-Fructose 1-phosphate [cytosolic]

23. galacturonate transport in via proton symport (GALURt2r)
   H+ [cytosolic] + D-Galacturonate [cytosolic] <=> H+ [extracellular] + D-Galacturonate [extracellular]

24. D-galactose transport via ABC system (GALabc), EC 3.6.3.17
   H2O [cytosolic] + ATP(4-) [cytosolic] + D-Galactose [extracellular] => H+ [cytosolic] + phosphate [cytosolic] + ADP [cytosolic] + D-Galactose [cytosolic]

25. D-glucosamine transport via PEP:Pyr PTS (GAMpts)
   Phosphoenolpyruvate [cytosolic] + D-Glucosamine [extracellular] => pyruvate [cytosolic] + D-Glucosamine 6-phosphate [cytosolic]

26. glucuronate transport in via proton symport (GLCURt2r)
   H+ [extracellular] + D-Glucuronate [extracellular] <=> H+ [cytosolic] + D-Glucuronate [cytosolic]

27. D-glucose transport via ABC system (GLCabc), EC 3.6.3.17
   H2O [cytosolic] + ATP(4-) [cytosolic] + D-Glucose [extracellular] => H+ [cytosolic] + phosphate [cytosolic] + ADP [cytosolic] + D-Glucose [cytosolic]

28. D-glucose transport via PEP:Pyr PTS (GLCpts)
   Phosphoenolpyruvate [cytosolic] + D-Glucose [extracellular] => D-Glucose 6-phosphate [cytosolic] + pyruvate [cytosolic]

29. L-glutamate transport via proton symport, reversible (GLUt2r)
   H+ [extracellular] + L-Glutamate [extracellular] <=> H+ [cytosolic] + L-Glutamate [cytosolic]

30. sn-Glycerol 3-phosphate transport via ABC system (GLYC3Pabc), EC 3.6.3.20
   H2O [cytosolic] + ATP(4-) [cytosolic] + Glycerol 3-phosphate [extracellular] => H+ [cytosolic] + phosphate [cytosolic] + ADP [cytosolic] + Glycerol 3-phosphate [cytosolic]

31. Glycerate transport in via proton symport reversible (GLYCAt2r)
   H+ [extracellular] + (R)-Glycerate [extracellular] <=> H+ [cytosolic] + (R)-Glycerate [cytosolic]

32. Glycylglycine transport via ABC system (GLYGLYabc)
   H2O [cytosolic] + ATP(4-) [cytosolic] + Glycyl-glycine [extracellular] => H+ [cytosolic] + phosphate [cytosolic] + ADP [cytosolic] + Glycyl-glycine [cytosolic]

33. Glycylleucine transport via ABC system (GLYLEUabc)
   H2O [cytosolic] + ATP(4-) [cytosolic] + Glycylleucine [extracellular] => H+ [cytosolic] + phosphate [cytosolic] + ADP [cytosolic] + Glycylleucine [cytosolic]

34. Glycyl-L-tyrosine transport via ABC system (GLYTYRabc)
   H2O [cytosolic] + ATP(4-) [cytosolic] + Glycyl-L-tyrosine [extracellular] => H+ [cytosolic] + phosphate [cytosolic] + ADP [cytosolic] + Glycyl-L-tyrosine [cytosolic]

35. Glycine export via diffusion (GLYte)
   Glycine [cytosolic] => Glycine [extracellular]

36. Kestopentaose  import through ABC transport system (KESTOPTabc)
   H2O [cytosolic] + ATP(4-) [cytosolic] + Kestopentaose (4 fru, 1 glc inulin-type fructo-oligosaccharide) [extracellular] => H+ [cytosolic] + phosphate [cytosolic] + ADP [cytosolic] + Kestopentaose (4 fru, 1 glc inulin-type fructo-oligosaccharide) [cytosolic]

37. Kestotetraose  import through ABC transport system (KESTOTTRabc)
   H2O [cytosolic] + ATP(4-) [cytosolic] + Kestotetraose (3 fru, 1 glc inulin-type fructo-oligosaccharide) [extracellular] => H+ [cytosolic] + phosphate [cytosolic] + ADP [cytosolic] + Kestotetraose (3 fru, 1 glc inulin-type fructo-oligosaccharide) [cytosolic]

38. Kestose  import through ABC transport system (KESTOabc)
   H2O [cytosolic] + ATP(4-) [cytosolic] + Kestose (2 fru, 1 glc inulin-type fructo-oligosaccharide) [extracellular] => H+ [cytosolic] + phosphate [cytosolic] + ADP [cytosolic] + Kestose (2 fru, 1 glc inulin-type fructo-oligosaccharide) [cytosolic]

39. lactose transport via ABC system (import) (LCTSabc)
   H2O [cytosolic] + ATP(4-) [cytosolic] + Lactose [extracellular] => H+ [cytosolic] + phosphate [cytosolic] + ADP [cytosolic] + Lactose [cytosolic]

40. L-cysteate transport via ABC system (LCYSTabc)
   H2O [cytosolic] + ATP(4-) [cytosolic] + L-cysteate(1-) [extracellular] => H+ [cytosolic] + phosphate [cytosolic] + ADP [cytosolic] + L-cysteate(1-) [cytosolic]

41. L-Leucylglycine transport via ABC system (LEUGLYabc)
   H2O [cytosolic] + ATP(4-) [cytosolic] + Leucylglycine [extracellular] => H+ [cytosolic] + phosphate [cytosolic] + ADP [cytosolic] + Leucylglycine [cytosolic]

42. L-leucyl-L-leucine transport via ABC system (LEULEUabc)
   H2O [cytosolic] + ATP(4-) [cytosolic] + Leucylleucine [extracellular] => H+ [cytosolic] + phosphate [cytosolic] + ADP [cytosolic] + Leucylleucine [cytosolic]

43. L-lysine export (cytosol to extracellular) (LYSte)
   L-Lysine [cytosolic] => L-Lysine [extracellular]

44. maltose transport via ABC system (MALTabc), EC 3.6.3.19
   H2O [cytosolic] + ATP(4-) [cytosolic] + Maltose [extracellular] => H+ [cytosolic] + phosphate [cytosolic] + ADP [cytosolic] + Maltose [cytosolic]

45. maltose transport via PEP:Pyr PTS (MALTpts)
   Phosphoenolpyruvate [cytosolic] + Maltose [extracellular] => pyruvate [cytosolic] + Maltose 6'-phosphate [cytosolic]

46. malate transport (MAL_Lte)
   L-Malate [extracellular] <=> L-Malate [cytosolic]

47. D-mannose transport via PEP:Pyr PTS (MANpts)
   Phosphoenolpyruvate [cytosolic] + D-Mannose [extracellular] => pyruvate [cytosolic] + D-Mannose 6-phosphate [cytosolic]

48. D-methionine transport via ABC system (METDabc)
   H2O [cytosolic] + ATP(4-) [cytosolic] + D-Methionine [extracellular] => H+ [cytosolic] + phosphate [cytosolic] + ADP [cytosolic] + D-Methionine [cytosolic]

49. L-methionine S-oxide transport via ABC system (METSOX1abc)
   H2O [cytosolic] + ATP(4-) [cytosolic] + L-Methionine Sulfoxide [extracellular] => H+ [cytosolic] + phosphate [cytosolic] + ADP [cytosolic] + L-Methionine Sulfoxide [cytosolic]

50. L-methionine R-oxide transport via ABC system (METSOX2abc)
   H2O [cytosolic] + ATP(4-) [cytosolic] + L-methionine-R-sulfoxide [extracellular] => H+ [cytosolic] + phosphate [cytosolic] + ADP [cytosolic] + L-methionine-R-sulfoxide [cytosolic]

51. molybdate transport via ABC system (MOBDabc), EC 3.6.3.29
   H2O [cytosolic] + ATP(4-) [cytosolic] + Molybdate [extracellular] => H+ [cytosolic] + phosphate [cytosolic] + ADP [cytosolic] + Molybdate [cytosolic]

52. methanesulfonate transport via ABC system (periplasm) (MSO3abc)
   H2O [cytosolic] + ATP(4-) [cytosolic] + methanesulfonate [extracellular] => H+ [cytosolic] + phosphate [cytosolic] + ADP [cytosolic] + methanesulfonate [cytosolic]

53. NADH: quinone oxidoreductase, Na+-translocating (NADH_NAT)
   NADH [cytosolic] + Sodium [cytosolic] + Ubiquinone-8 [cytosolic] <=> NAD+ [cytosolic] + Sodium [extracellular] + Ubiquinol-8 [cytosolic]

54. Nicotinamide transport reversible (NCAMt)
   Nicotinamide [cytosolic] <=> Nicotinamide [extracellular]

55. L-phenylalanine reversible transport via proton symport (PHEt2r)
   H+ [extracellular] + L-Phenylalanine [extracellular] <=> H+ [cytosolic] + L-Phenylalanine [cytosolic]

56. phosphate transport via ABC system (PIabc), EC 3.6.3.27
   H2O [cytosolic] + ATP(4-) [cytosolic] + phosphate [extracellular] => H+ [cytosolic] + 2 phosphate [cytosolic] + ADP [cytosolic]

57. phosphate transport in via Na+ symporter, irreversible (PIt8i)
   1.5 Sodium [extracellular] + phosphate [extracellular] => phosphate [cytosolic] + 1.5 Sodium [cytosolic]

58. Phenyllactate export (PLACt)
   Phenyllactate [cytosolic] => Phenyllactate [extracellular]

59. L-prolylglycine transport via ABC system (PROGLYabc)
   H2O [cytosolic] + ATP(4-) [cytosolic] + L-Prolinylglycine [extracellular] => H+ [cytosolic] + phosphate [cytosolic] + ADP [cytosolic] + L-Prolinylglycine [cytosolic]

60. Putrescine-ABC transport (PTRCabc), EC 3.6.3.31
   H2O [cytosolic] + ATP(4-) [cytosolic] + Putrescine [extracellular] => H+ [cytosolic] + phosphate [cytosolic] + ADP [cytosolic] + Putrescine [cytosolic]

61. Selenide transport via abc transport (SELNabc)
   H2O [cytosolic] + ATP(4-) [cytosolic] + Selenide [extracellular] => H+ [cytosolic] + phosphate [cytosolic] + ADP [cytosolic] + Selenide [cytosolic]

62. L-serine reversible transport via proton symport (SERt2r)
   H+ [extracellular] + L-Serine [extracellular] <=> H+ [cytosolic] + L-Serine [cytosolic]

63. sulfate transport in via proton symport (SO4t2)
   H+ [extracellular] + Sulfate [extracellular] <=> H+ [cytosolic] + Sulfate [cytosolic]

64. spermidine transport via ABC system (SPMDabc), EC 3.6.3.31
   H2O [cytosolic] + ATP(4-) [cytosolic] + Spermidine [extracellular] => H+ [cytosolic] + phosphate [cytosolic] + ADP [cytosolic] + Spermidine [cytosolic]

65. Starch import, assumed ABC transport (STRCH_ABC)
   H2O [cytosolic] + ATP(4-) [cytosolic] + starch, structure 1 (1,6-{7[1,4-Glc], 4[1,4-Glc]}) [extracellular] => H+ [cytosolic] + phosphate [cytosolic] + ADP [cytosolic] + starch, structure 1 (1,6-{7[1,4-Glc], 4[1,4-Glc]}) [cytosolic]

66. taurine transport via ABC system (TAURabc), EC 3.6.3.36
   H2O [cytosolic] + ATP(4-) [cytosolic] + Taurine [extracellular] => H+ [cytosolic] + phosphate [cytosolic] + ADP [cytosolic] + Taurine [cytosolic]

67. thiamine transport via ABC system (THMabc)
   H2O [cytosolic] + ATP(4-) [cytosolic] + Thiamin [extracellular] => H+ [cytosolic] + phosphate [cytosolic] + ADP [cytosolic] + Thiamin [cytosolic]

68. L-threonine reversible transport via proton symport (THRt2r)
   H+ [extracellular] + L-Threonine [extracellular] <=> H+ [cytosolic] + L-Threonine [cytosolic]

69. L-tryptophan export via diffusion (TRPte)
   L-Tryptophan [cytosolic] => L-Tryptophan [extracellular]

70. L-tyrosine reversible transport via proton symport (TYRt2r)
   H+ [extracellular] + L-Tyrosine [extracellular] <=> H+ [cytosolic] + L-Tyrosine [cytosolic]

71. urate reversible transport from cytosol (URATEtr)
   Urate [cytosolic] <=> Urate [extracellular]

72. D-xylose transport in via proton symport (XYLt2)
   H+ [extracellular] + D-Xylose [extracellular] => H+ [cytosolic] + D-Xylose [cytosolic]

73. D-alanine export (ALA-DTDe)
   D-Alanine [cytosolic] => D-Alanine [extracellular]

74. D-Alanine-Sodium symporter (DALAt4)
   D-Alanine [extracellular] + Sodium [extracellular] => D-Alanine [cytosolic] + Sodium [cytosolic]

75. Copper transport via ABC system (Cuabc), EC 3.6.3.4
   H2O [cytosolic] + ATP(4-) [cytosolic] + Cu2+ [extracellular] => H+ [cytosolic] + phosphate [cytosolic] + ADP [cytosolic] + Cu2+ [cytosolic]

76. Copper export via ATPase (Cut1), EC 3.6.3, 3.6.3.4
   H2O [cytosolic] + ATP(4-) [cytosolic] + Cu2+ [cytosolic] => H+ [cytosolic] + phosphate [cytosolic] + ADP [cytosolic] + Cu2+ [extracellular]

77. L-glutamine transport via ABC system (GLNabc), EC 3.6.3.21
   H2O [cytosolic] + L-Glutamine [extracellular] + ATP(4-) [cytosolic] => H+ [cytosolic] + phosphate [cytosolic] + ADP [cytosolic] + L-Glutamine [cytosolic]

78. L-glutamine export (cytosol to extracellular) (GLNte)
   L-Glutamine [cytosolic] => L-Glutamine [extracellular]

79. Oxidized glutathione import via ABC system (GTHOXabc)
   H2O [cytosolic] + ATP(4-) [cytosolic] + Oxidized glutathione [extracellular] => H+ [cytosolic] + phosphate [cytosolic] + ADP [cytosolic] + Oxidized glutathione [cytosolic]

80. Oxidized glutathione export via ABC system (GTHOXabc2)
   H2O [cytosolic] + ATP(4-) [cytosolic] + Oxidized glutathione [cytosolic] => H+ [cytosolic] + phosphate [cytosolic] + ADP [cytosolic] + Oxidized glutathione [extracellular]

81. Reduced glutathione import via ABC system (GTHRDabc)
   H2O [cytosolic] + ATP(4-) [cytosolic] + Reduced glutathione [extracellular] => H+ [cytosolic] + phosphate [cytosolic] + ADP [cytosolic] + Reduced glutathione [cytosolic]

82. glutathione export via ABC system (GTHRDabc2)
   H2O [cytosolic] + ATP(4-) [cytosolic] + Reduced glutathione [cytosolic] => H+ [cytosolic] + phosphate [cytosolic] + ADP [cytosolic] + Reduced glutathione [extracellular]

83. L-histidine transport via ABC system (HISabc), EC 3.6.3.21
   H2O [cytosolic] + ATP(4-) [cytosolic] + L-Histidine [extracellular] => H+ [cytosolic] + phosphate [cytosolic] + ADP [cytosolic] + L-Histidine [cytosolic]

84. L-histidine export via diffusion (HISte)
   L-Histidine [cytosolic] => L-Histidine [extracellular]

85. L-isoleucine transport via ABC system (ILEabc)
   H2O [cytosolic] + ATP(4-) [cytosolic] + L-Isoleucine [extracellular] => H+ [cytosolic] + phosphate [cytosolic] + ADP [cytosolic] + L-Isoleucine [cytosolic]

86. L-isoleucine export via diffusion (ILEte)
   L-Isoleucine [cytosolic] => L-Isoleucine [extracellular]

87. L-leucine transport via ABC system (LEUabc)
   H2O [cytosolic] + ATP(4-) [cytosolic] + L-Leucine [extracellular] => H+ [cytosolic] + phosphate [cytosolic] + ADP [cytosolic] + L-Leucine [cytosolic]

88. L-leucine export via diffusion (LEUte)
   L-Leucine [cytosolic] => L-Leucine [extracellular]

89. L-methionine transport via ABC system (METabc)
   H2O [cytosolic] + ATP(4-) [cytosolic] + L-Methionine [extracellular] => H+ [cytosolic] + phosphate [cytosolic] + ADP [cytosolic] + L-Methionine [cytosolic]

90. L-methionine export via diffusion (METte)
   L-Methionine [cytosolic] => L-Methionine [extracellular]

91. magnesium transport via ABC system (MG2abc), EC 3.6.3.2
   H2O [cytosolic] + ATP(4-) [cytosolic] + magnesium [extracellular] => H+ [cytosolic] + phosphate [cytosolic] + ADP [cytosolic] + magnesium [cytosolic]

92. magnesium transport in/out via permease (no H+) (MGt5)
   magnesium [cytosolic] <=> magnesium [extracellular]

93. L-valine transport via ABC system (VALabc)
   H2O [cytosolic] + ATP(4-) [cytosolic] + L-Valine [extracellular] => H+ [cytosolic] + phosphate [cytosolic] + ADP [cytosolic] + L-Valine [cytosolic]

94. L-valine export via diffusion (VALte)
   L-Valine [cytosolic] => L-Valine [extracellular]